De Novo Triacylglycerol Biosynthesis TG(14:0/20:3(8Z,11Z,14Z)/20:4(8Z,11Z,14Z,17Z)) (SMP0088261, PW089280)

Organism: Rattus norvegicus
Category: Metabolic

Summary:
A triglyceride (TG, triacylglycerol, TAG, or triacylglyceride) is an ester derived from glycerol and three fatty acids. Triglycerides are the main constituents of body fat in humans and other animals, as well as vegetable fat. They are also present in the blood to enable the bidirectional transference of adipose fat and blood glucose from the liver, and are a major component of human skin oils (Wikipedia). De novo biosynthesis of triglycerides is also known as the phosphatidic acid pathway, and it is mainly associated with the liver and adipose tissue. All membrane-localized enzymes are coloured dark green in the image. First, dihydroxyacetone phosphate (or glycerone phosphate) from glycolysis is used by the cytosolic enzyme glycerol-3-phosphate dehydrogenase [NAD(+)] to synthesize sn-glycerol 3-phosphate. Second, the mitochondrial outer membrane enzyme glycerol-3-phosphate acyltransferase esterifies an acyl-group to the sn-1 position of sn-glycerol 3-phosphate to form 1-acyl-sn-glycerol 3-phosphate (lysophosphatidic acid or LPA). The next three steps are localized to the endoplasmic reticulum membrane. The enzyme 1-acyl-sn-glycerol-3-phosphate acyltransferase converts LPA into phosphatidic acid (1,2-diacyl-sn-glycerol 3-phosphate) by esterifying an acyl-group to the sn-2 position of the glycerol backbone. Next, magnesium-dependent phosphatidate phosphatase catalyzes the conversion of phosphatidic acid into diacylglycerol. Last, the enzyme diacylglycerol O-acyltransferase synthesizes triacylglycerol from diacylglycerol and a fatty acyl-CoA.

Reactions:
1. NADH + Dihydroxyacetone phosphate + Hydrogen Ion => NAD + Glycerol 3-phosphate; catalysed by Glycerol-3-phosphate dehydrogenase [NAD(+)], cytoplasmic (Gpd1l)
2. Tetradecanoyl-CoA + Glycerol 3-phosphate => Coenzyme A + LPA(14:0/0:0); catalysed by Glycerol-3-phosphate acyltransferase 2, mitochondrial (Gpat2)
3. Transport: LPA(14:0/0:0) [Mitochondrial Outer Membrane] => LPA(14:0/0:0) [Endoplasmic Reticulum Membrane]
4. Dihomo-gamma-Linolenoyl-CoA + LPA(14:0/0:0) => Coenzyme A + PA(14:0/20:3(8Z,11Z,14Z)); catalysed by 1-acylglycerol-3-phosphate O-acyltransferase 1
5. Water + PA(14:0/20:3(8Z,11Z,14Z)) => DG(14:0/20:3(8Z,11Z,14Z)/0:0) + Phosphate; catalysed by Lipin 2
6. DG(14:0/20:3(8Z,11Z,14Z)/0:0) + Eicosatetraenoyl-CoA => Coenzyme A + TG(14:0/20:3(8Z,11Z,14Z)/20:4(8Z,11Z,14Z,17Z)); catalysed by Diacylglycerol O-acyltransferase (Dgat1)

Linked pathways:
Glycolysis via Dihydroxyacetone phosphate

Proteins:
Glycerol-3-phosphate dehydrogenase [NAD(+)] (Gpd1l, D3ZAP9); Glycerol-3-phosphate acyltransferase 2, mitochondrial (Gpat2, D3ZI76); 1-acylglycerol-3-phosphate O-acyltransferase 1; Lipin 2; Diacylglycerol O-acyltransferase 1 (Dgat1, Q9ERM3)

Metabolites:
Coenzyme A; DG(14:0/20:3(8Z,11Z,14Z)/0:0); Dihomo-gamma-Linolenoyl-CoA; Dihydroxyacetone phosphate; Eicosatetraenoyl-CoA; Glycerol 3-phosphate; Hydrogen Ion; LPA(14:0/0:0); NAD; NADH; PA(14:0/20:3(8Z,11Z,14Z)); Phosphate; TG(14:0/20:3(8Z,11Z,14Z)/20:4(8Z,11Z,14Z,17Z)); Tetradecanoyl-CoA; Water